Transport, extracellular in Staphylococcus aureus M1309 (part 2 of 2)
Subsystem of AGORA2 Staphylococcus aureus M1309, a genome-scale metabolic model of Staphylococcus aureus M1309, version 2.01. It holds 184 reactions and 146 genes.

88. Glycyl-L-phenylalanine transport via ABC system
   ATP [cytosol] + Glycylphenylalanine [extracellular space] + Water [cytosol] -> ADP [cytosol] + Glycylphenylalanine [cytosol] + proton [cytosol] + hydrogenphosphate [cytosol]
   Genes: (WWM_RS08370 or WWM_RS08350) or (WWM_RS08340 or WWM_RS08380) or (WWM_RS08345 or WWM_RS08365) or WWM_RS16285 or (WWM_RS08360 or WWM_RS08355 or WWM_RS05045)

89. Glycyl-L-proline transport via ABC system
   ATP [cytosol] + Glycylproline [extracellular space] + Water [cytosol] -> ADP [cytosol] + Glycylproline [cytosol] + proton [cytosol] + hydrogenphosphate [cytosol]
   Genes: (WWM_RS08370 or WWM_RS08350) or (WWM_RS08340 or WWM_RS08380) or (WWM_RS08345 or WWM_RS08365) or WWM_RS16285 or (WWM_RS08355 or WWM_RS08360 or WWM_RS05045)

90. Glycyl-L-tyrosine transport via ABC system
   ATP [cytosol] + Glycyl-L-tyrosine [extracellular space] + Water [cytosol] -> ADP [cytosol] + Glycyl-L-tyrosine [cytosol] + proton [cytosol] + hydrogenphosphate [cytosol]
   Genes: (WWM_RS08350 or WWM_RS08370) or (WWM_RS08380 or WWM_RS08340) or (WWM_RS08345 or WWM_RS08365) or WWM_RS16285 or (WWM_RS08360 or WWM_RS08355 or WWM_RS05045)

91. Glycine Reversible Transport via Proton Symport
   Glycine [extracellular space] + proton [extracellular space] <-> Glycine [cytosol] + proton [cytosol]
   Genes: 1169274.3.1675_7.peg or 1169274.3.2393_7.peg

92. H2O Transport via Diffusion
   Water [extracellular space] <-> Water [cytosol]

93. h2s transport (diffusion)
   Hydrogen sulfide [extracellular space] <-> Hydrogen sulfide [cytosol]

94. Heme transport via ABC system, EC 3.6.3.41
   ATP [cytosol] + Water [cytosol] + Protoheme [extracellular space] -> ADP [cytosol] + proton [cytosol] + Protoheme [cytosol] + hydrogenphosphate [cytosol]
   Genes: (WWM_RS14880 or WWM_RS04440 or WWM_RS08590) and WWM_RS14875 and WWM_RS14870

95. Mercury (Hg+2) ABC transporter
   ATP [cytosol] + Water [cytosol] + Hg2+ [cytosol] -> ADP [cytosol] + proton [cytosol] + Hg2+ [extracellular space] + hydrogenphosphate [cytosol]
   Genes: WWM_RS16725

96. Transport of L-Histidine by Y+ Transporter
   L-histidine [cytosol] <-> L-histidine [extracellular space]
   Genes: 1169274.3.2271_16.peg

97. L-isoleucine reversible transport via proton symport
   proton [extracellular space] + L-isoleucine [extracellular space] <-> proton [cytosol] + L-isoleucine [cytosol]
   Genes: WWM_RS10715 or WWM_RS04790 or WWM_RS05380

98. Transport of L-Isoleucine  via Sodium Symport
   L-isoleucine [extracellular space] + Sodium [extracellular space] -> L-isoleucine [cytosol] + Sodium [cytosol]
   Genes: 1169274.3.1323_27.peg

99. Inosine Transport in via Proton Symport, Reversible
   proton [extracellular space] + Inosine [extracellular space] <-> proton [cytosol] + Inosine [cytosol]
   Genes: WWM_RS06395

100. Lactose transport via PEP:Pyr PTS, EC 2.8.3.1
   Lactose [extracellular space] + Phosphoenolpyruvate [cytosol] -> Lactose 6-phosphate [cytosol] + Pyruvate [cytosol]
   Genes: WWM_RS14950 or WWM_RS14955 or WWM_RS14950

101. L-leucine reversible transport via proton symport
   proton [extracellular space] + L-leucine [extracellular space] <-> proton [cytosol] + L-leucine [cytosol]
   Genes: WWM_RS05380 or WWM_RS04790 or WWM_RS10715

102. Transport of L-Leucine via Sodium Symport
   L-leucine [extracellular space] + Sodium [extracellular space] -> L-leucine [cytosol] + Sodium [cytosol]
   Genes: 1169274.3.1323_27.peg

103. L-lysine transport out via proton antiport (cytoplasm to extracellular)
   proton [extracellular space] + L-lysine [cytosol] -> proton [cytosol] + L-lysine [extracellular space]
   Genes: WWM_RS07785

104. L-Lactate Reversible Transport via Proton Symport
   proton [extracellular space] + L-lactate [extracellular space] <-> proton [cytosol] + L-lactate [cytosol]
   Genes: WWM_RS15795 or WWM_RS04415

105. na1[c]/malate symporter
   L-malate [extracellular space] + Sodium [extracellular space] <-> L-malate [cytosol] + Sodium [cytosol]
   Genes: WWM_RS17395

106. L-malate reversible transport via proton symport
   proton [extracellular space] + L-malate [extracellular space] <-> proton [cytosol] + L-malate [cytosol]
   Genes: WWM_RS17395

107. maltohexaose transport via ABC system
   ATP [cytosol] + Water [cytosol] + Maltohexaose [extracellular space] -> ADP [cytosol] + proton [cytosol] + Maltohexaose [cytosol] + hydrogenphosphate [cytosol]
   Genes: WWM_RS04940 or WWM_RS04945 or WWM_RS04930 or WWM_RS04935

108. Maltotriose transport via ABC system, EC 3.6.3
   ATP [cytosol] + Water [cytosol] + maltotriose [extracellular space] -> ADP [cytosol] + proton [cytosol] + maltotriose [cytosol] + hydrogenphosphate [cytosol]
   Genes: WWM_RS04945 and WWM_RS04930 and WWM_RS04940 and WWM_RS04935

109. maltose transport via ABC system, EC 3.6.3.19
   ATP [cytosol] + Water [cytosol] + Maltose [extracellular space] -> ADP [cytosol] + proton [cytosol] + Maltose [cytosol] + hydrogenphosphate [cytosol]
   Genes: WWM_RS04930 or WWM_RS04930 or (WWM_RS04940 and WWM_RS04935 and WWM_RS04945)

110. maltose transport via PEP:Pyr PTS
   Maltose [extracellular space] + Phosphoenolpyruvate [cytosol] -> Maltose 6-phosphate [cytosol] + Pyruvate [cytosol]
   Genes: WWM_RS08820 and WWM_RS05070 and WWM_RS05070 and unknown gene

111. Mannose-6-phosphate transport via phosphate antiport
   D-Mannose 6-phosphate [extracellular space] + 2 hydrogenphosphate [cytosol] -> D-Mannose 6-phosphate [cytosol] + 2 hydrogenphosphate [extracellular space]
   Genes: WWM_RS04970

112. mannose transport via ABC transporter
   ATP [cytosol] + Water [cytosol] + D-Mannose [extracellular space] -> ADP [cytosol] + proton [cytosol] + D-Mannose [cytosol] + hydrogenphosphate [cytosol]

113. D-mannose transport via PEP:Pyr PTS
   D-Mannose [extracellular space] + Phosphoenolpyruvate [cytosol] -> D-Mannose 6-phosphate [cytosol] + Pyruvate [cytosol]
   Genes: WWM_RS17145 and unknown gene and WWM_RS17145 and WWM_RS17145 and WWM_RS08820

114. L-methionyl-L-alanine transport via ABC system
   ATP [cytosol] + Water [cytosol] + L-methionyl-L-alanine [extracellular space] -> ADP [cytosol] + proton [cytosol] + L-methionyl-L-alanine [cytosol] + hydrogenphosphate [cytosol]
   Genes: (WWM_RS08370 or WWM_RS08350) or (WWM_RS08340 or WWM_RS08380) or (WWM_RS08345 or WWM_RS08365) or WWM_RS16285 or (WWM_RS08360 or WWM_RS08355 or WWM_RS05045)

115. D-methionine transport via ABC system
   ATP [cytosol] + Water [cytosol] + D-Methionine [extracellular space] -> ADP [cytosol] + proton [cytosol] + D-Methionine [cytosol] + hydrogenphosphate [cytosol]
   Genes: (WWM_RS07855 or WWM_RS06020) and unknown gene and (WWM_RS07850 or WWM_RS06015)

116. L-methionine S-oxide transport via ABC system
   ATP [cytosol] + Water [cytosol] + L-Methionine Sulfoxide [extracellular space] -> ADP [cytosol] + proton [cytosol] + L-Methionine Sulfoxide [cytosol] + hydrogenphosphate [cytosol]
   Genes: (WWM_RS07850 or WWM_RS06015) and (WWM_RS06020 or WWM_RS07855) and unknown gene

117. L-methionine R-oxide transport via ABC system
   ATP [cytosol] + Water [cytosol] + L-methionine-R-sulfoxide [extracellular space] -> ADP [cytosol] + proton [cytosol] + L-methionine-R-sulfoxide [cytosol] + hydrogenphosphate [cytosol]
   Genes: (WWM_RS06015 or WWM_RS07850) and (WWM_RS06020 or WWM_RS07855) and unknown gene

118. L-methionine transport via ABC system
   ATP [cytosol] + Water [cytosol] + L-methionine [extracellular space] -> ADP [cytosol] + proton [cytosol] + L-methionine [cytosol] + hydrogenphosphate [cytosol]
   Genes: 1169274.3.2634_28.peg or 1169274.3.2636_26.peg or 1169274.3.383_23.peg or 1169274.3.733_23.peg

119. L-methionine reversible transport via proton symport
   proton [extracellular space] + L-methionine [extracellular space] <-> proton [cytosol] + L-methionine [cytosol]
   Genes: 1169274.3.2281.peg

120. Menaquinone Secretion/ Uptake (Menaquinone 8)
   Menaquinone 8 [cytosol] <-> Menaquinone 8 [extracellular space]

121. mannitol transport via PEP:Pyr PTS
   D-Mannitol [extracellular space] + Phosphoenolpyruvate [cytosol] -> D-Mannitol 1-phosphate [cytosol] + Pyruvate [cytosol]
   Genes: WWM_RS14735 and unknown gene and WWM_RS08820 and WWM_RS14745 and WWM_RS14735

122. manganese transport via ABC system, EC 3.6.3.35
   ATP [cytosol] + Water [cytosol] + Mn2+ [extracellular space] -> ADP [cytosol] + proton [cytosol] + Mn2+ [cytosol] + hydrogenphosphate [cytosol]
   Genes: WWM_RS06945 and WWM_RS06935 and WWM_RS06940 and unknown gene

123. manganese transport in via proton symport
   proton [extracellular space] + Mn2+ [extracellular space] -> proton [cytosol] + Mn2+ [cytosol]
   Genes: WWM_RS08925

124. Menaquinone 7 secretion
   Menaquinone 7 [cytosol] -> Menaquinone 7 [extracellular space]

125. Nicotinic acid transport by proton symport reversible
   proton [cytosol] + Nicotinate [cytosol] <-> proton [extracellular space] + Nicotinate [extracellular space]

126. sodium transport out via proton antiport
   proton [extracellular space] + Sodium [cytosol] -> proton [cytosol] + Sodium [extracellular space]
   Genes: (WWM_RS16150 or WWM_RS06925 or WWM_RS08450) or ((WWM_RS08450 or WWM_RS16150 or WWM_RS06925) and WWM_RS15465)

127. Nicotinamide transport by proton symport reversible
   proton [cytosol] + Nicotinamide [cytosol] <-> proton [extracellular space] + Nicotinamide [extracellular space]

128. Transport of Ammonium ion, EC 3.2.1.18
   Ammonium [extracellular space] <-> Ammonium [cytosol]

129. nickel transport via ABC system, EC 3.6.3.24
   ATP [cytosol] + Water [cytosol] + nickel [extracellular space] -> ADP [cytosol] + proton [cytosol] + nickel [cytosol] + hydrogenphosphate [cytosol]
   Genes: WWM_RS17410

130. nitrate transport in via proton symport
   proton [extracellular space] + Nitrate [extracellular space] -> proton [cytosol] + Nitrate [cytosol]
   Genes: WWM_RS15895

131. nitrate transport in via nitrite antiport
   Nitrite [cytosol] + Nitrate [extracellular space] -> Nitrite [extracellular space] + Nitrate [cytosol]
   Genes: 1169274.3.2344_15.peg

132. O2 transport in via diffusion
   O2 [extracellular space] -> O2 [cytosol]

133. Lead (Pb+2) ABC transporter
   ATP [cytosol] + Water [cytosol] + Lead [cytosol] -> ADP [cytosol] + proton [cytosol] + Lead [extracellular space] + hydrogenphosphate [cytosol]
   Genes: WWM_RS16725

134. pimelate transport via diffusion, reversible
   Pimelate [extracellular space] <-> Pimelate [cytosol]

135. phosphate transport via ABC system, EC 3.6.3.27
   ATP [cytosol] + Water [cytosol] + hydrogenphosphate [extracellular space] -> ADP [cytosol] + proton [cytosol] + 2 hydrogenphosphate [cytosol]
   Genes: WWM_RS10615 and WWM_RS10610 and WWM_RS10625 and WWM_RS10620

136. PIt6b irreversible
   proton [extracellular space] + hydrogenphosphate [extracellular space] -> proton [cytosol] + hydrogenphosphate [cytosol]
   Genes: WWM_RS07100

137. PIt7ir
   3 Sodium [extracellular space] + hydrogenphosphate [extracellular space] -> 3 Sodium [cytosol] + hydrogenphosphate [cytosol]
   Genes: WWM_RS04390

138. Pantothenate sodium symporter
   Sodium [extracellular space] + (R)-Pantothenate [extracellular space] -> Sodium [cytosol] + (R)-Pantothenate [cytosol]
   Genes: 1169274.3.1877_1.peg

139. Diphosphate export via proton symport
   proton [cytosol] + Diphosphate [cytosol] -> proton [extracellular space] + Diphosphate [extracellular space]
   Genes: WWM_RS07100

140. Transport of Proline via Pat4
   L-proline [extracellular space] <-> L-proline [cytosol]
   Genes: WWM_RS06655

141. L proline transport in via proton symport
   proton [extracellular space] + L-proline [extracellular space] -> proton [cytosol] + L-proline [cytosol]
   Genes: WWM_RS06655

142. Na+/Proline-L Symporter
   Sodium [extracellular space] + L-proline [extracellular space] -> Sodium [cytosol] + L-proline [cytosol]
   Genes: WWM_RS13605

143. Putrescine-ABC transport, EC 3.6.3.31
   ATP [cytosol] + Water [cytosol] + Putrescine [extracellular space] -> ADP [cytosol] + proton [cytosol] + hydrogenphosphate [cytosol] + Putrescine [cytosol]
   Genes: unknown genes and WWM_RS08910 and unknown gene and WWM_RS08905 and WWM_RS08900 and WWM_RS08895

144. riboflavin transport in via proton symport reversible
   proton [extracellular space] + Riboflavin [extracellular space] <-> proton [cytosol] + Riboflavin [cytosol]
   Genes: WWM_RS11080

145. salicin transport via PEP:Pyr PTS
   Phosphoenolpyruvate [cytosol] + Salicin [extracellular space] -> Pyruvate [cytosol] + Salicin 6-phosphate [cytosol]
   Genes: unknown genes and WWM_RS08820 and unknown genes

146. D sorbitol transport via PEPPyr PTS
   Phosphoenolpyruvate [cytosol] + D-glucitol [extracellular space] -> Pyruvate [cytosol] + D-Sorbitol 6-phosphate [cytosol]
   Genes: unknown genes and WWM_RS08820 and unknown gene

147. L-serine reversible transport via proton symport
   proton [extracellular space] + L-serine [extracellular space] <-> proton [cytosol] + L-serine [cytosol]
   Genes: WWM_RS12440 or WWM_RS16145

148. Siroheme transport via ABC system
   ATP [cytosol] + Water [cytosol] + Siroheme [extracellular space] -> ADP [cytosol] + proton [cytosol] + hydrogenphosphate [cytosol] + Siroheme [cytosol]

149. sulfate transport in via proton symport
   proton [extracellular space] + sulfate [extracellular space] <-> proton [cytosol] + sulfate [cytosol]

150. spermidine transport via ABC system, EC 3.6.3.31
   ATP [cytosol] + Water [cytosol] + Spermidine [extracellular space] -> ADP [cytosol] + proton [cytosol] + hydrogenphosphate [cytosol] + Spermidine [cytosol]
   Genes: unknown gene and WWM_RS08905 and WWM_RS08895 and WWM_RS08900 and unknown genes and WWM_RS08910

151. succinate transport via proton symport
   proton [extracellular space] + Succinate [extracellular space] <-> proton [cytosol] + Succinate [cytosol]

152. sucrose transport via PEP:Pyr PTS, EC 2.7.1.69
   Phosphoenolpyruvate [cytosol] + Sucrose [extracellular space] -> Pyruvate [cytosol] + Sucrose 6-phosphate [cytosol]
   Genes: WWM_RS15850 and WWM_RS08820 and WWM_RS15850 and unknown gene

153. Thymidine Transport in via Proton Symport Reversible
   proton [extracellular space] + Thymidine [extracellular space] <-> proton [cytosol] + Thymidine [cytosol]
   Genes: WWM_RS06395

154. Thymidine Transport in via Sodium Symport
   Sodium [extracellular space] + Thymidine [extracellular space] -> Sodium [cytosol] + Thymidine [cytosol]
   Genes: WWM_RS05415

155. thiamine transport via ABC system
   ATP [cytosol] + Water [cytosol] + Thiamin [extracellular space] -> ADP [cytosol] + proton [cytosol] + hydrogenphosphate [cytosol] + Thiamin [cytosol]

156. Thiamine Transprot (Passive - Red Blood Cell)
   Thiamin [extracellular space] <-> Thiamin [cytosol]

157. Trimethylamine N-oxide transport via proton symport, reversible
   proton [extracellular space] + Trimethylamine N-oxide [extracellular space] <-> proton [cytosol] + Trimethylamine N-oxide [cytosol]

158. Trimethylamine transport via proton symport, reversible
   proton [extracellular space] + trimethylamine [extracellular space] <-> proton [cytosol] + trimethylamine [cytosol]

159. trehalose transport via PEP:Pyr PTS, EC 2.7.1.69
   Phosphoenolpyruvate [cytosol] + Trehalose [extracellular space] -> Pyruvate [cytosol] + alpha,alpha-Trehalose 6-phosphate [cytosol]
   Genes: WWM_RS08820 and WWM_RS06075 and unknown gene and WWM_RS06075

160. uracil transport in via proton symport
   proton [extracellular space] + uracil [extracellular space] -> proton [cytosol] + uracil [cytosol]
   Genes: WWM_RS09680

161. Urea Transport via Facilitate Diffusion
   Urea [extracellular space] <-> Urea [cytosol]
   Genes: WWM_RS15400

162. Uridine Transport in via Proton Symport Reversible
   proton [extracellular space] + Uridine [extracellular space] <-> proton [cytosol] + Uridine [cytosol]
   Genes: WWM_RS06395

163. Uridine Transport in via Sodium Symport
   Sodium [extracellular space] + Uridine [extracellular space] -> Sodium [cytosol] + Uridine [cytosol]
   Genes: WWM_RS05415

164. L-valine reversible transport via proton symport
   proton [extracellular space] + L-valine [extracellular space] <-> proton [cytosol] + L-valine [cytosol]
   Genes: WWM_RS05380 or WWM_RS04790 or WWM_RS10715

165. L-Valine Transport in via Sodium Symport
   Sodium [extracellular space] + L-valine [extracellular space] -> Sodium [cytosol] + L-valine [cytosol]
   Genes: 1169274.3.1323_27.peg

166. xanthine transport in via proton symport
   proton [extracellular space] + Xanthine [extracellular space] -> proton [cytosol] + Xanthine [cytosol]
   Genes: 1169274.3.336.peg

167. zinc transport via ABC system, EC 3.6.3.5
   ATP [cytosol] + Water [cytosol] + Zinc [extracellular space] -> ADP [cytosol] + proton [cytosol] + hydrogenphosphate [cytosol] + Zinc [cytosol]
   Genes: WWM_RS11760 and unknown gene and WWM_RS11755

168. Major Facilitator (Mfs) Tcdb:2.A.18.6.3
   L-glutamate [extracellular space] + Sodium [extracellular space] -> L-glutamate [cytosol] + Sodium [cytosol]
   Genes: WWM_RS15685

169. Free Diffusion
   formaldehyde [extracellular space] <-> formaldehyde [cytosol]

170. Major Facilitator(MFS) TCDB:2.A.1.14.6
   Chloride [extracellular space] <-> Chloride [cytosol]

171. Adenosylcobalamin transport via ABC system
   Adenosylcobalamin [extracellular space] + ATP [cytosol] + Water [cytosol] -> Adenosylcobalamin [cytosol] + ADP [cytosol] + proton [cytosol] + hydrogenphosphate [cytosol]
   Genes: 1169274.3.2130_55.peg or 1169274.3.531_55.peg or 1169274.3.532_56.peg

172. Release of B12 by SIMPle Diffusion
   Adenosylcobalamin [cytosol] -> Adenosylcobalamin [extracellular space]

173. Cob(1)alamin transport via ABC system, EC 3.6.3.33
   ATP [cytosol] + Cob(I)alamin [extracellular space] + Water [cytosol] -> ADP [cytosol] + Cob(I)alamin [cytosol] + proton [cytosol] + hydrogenphosphate [cytosol]

174. Cobalamin secretion
   Cob(I)alamin [cytosol] -> Cob(I)alamin [extracellular space]

175. Copper transport via ABC system, EC 3.6.3.4
   ATP [cytosol] + Cu2+ [extracellular space] + Water [cytosol] -> ADP [cytosol] + Cu2+ [cytosol] + proton [cytosol] + hydrogenphosphate [cytosol]
   Genes: WWM_RS16725

176. Copper export via ATPase, EC 3.6.3, 3.6.3.4
   ATP [cytosol] + Cu2+ [cytosol] + Water [cytosol] -> ADP [cytosol] + Cu2+ [extracellular space] + proton [cytosol] + hydrogenphosphate [cytosol]
   Genes: WWM_RS16725

177. H+/K+ Gastric/Non-Gastric P-ATPase And ABC ATPase, EC 3.6.3.10, 3.6.3.12
   ATP [cytosol] + Water [cytosol] + potassium [extracellular space] -> ADP [cytosol] + proton [extracellular space] + potassium [cytosol] + hydrogenphosphate [cytosol]
   Genes: (WWM_RS14365 or WWM_RS04260) or (WWM_RS14370 or WWM_RS04255) or WWM_RS14360

178. potassium transport via uniport reversible (facilitated diffusion)
   potassium [extracellular space] <-> potassium [cytosol]

179. potassium proton antiporter irreversible
   proton [extracellular space] + potassium [cytosol] -> proton [cytosol] + potassium [extracellular space]
   Genes: WWM_RS08840

180. ammonium transport out via K+ antiport
   potassium [cytosol] + Ammonium [extracellular space] -> potassium [extracellular space] + Ammonium [cytosol]
   Genes: WWM_RS14180

181. magnesium transport via ABC system, EC 3.6.3.2
   ATP [cytosol] + Water [cytosol] + magnesium [extracellular space] -> ADP [cytosol] + proton [cytosol] + magnesium [cytosol] + hydrogenphosphate [cytosol]

182. magnesium transport in/out via permease (no H+)
   magnesium [cytosol] <-> magnesium [extracellular space]
   Genes: WWM_RS15695 or WWM_RS15845

183. D-ribose transport out via ABC system
   ATP [cytosol] + Water [cytosol] + D-ribose [cytosol] -> ADP [cytosol] + proton [cytosol] + hydrogenphosphate [cytosol] + D-ribose [extracellular space]
   Genes: unknown genes and WWM_RS05205

184. D-ribose transport via ABC system, EC 3.6.3.17
   ATP [cytosol] + Water [cytosol] + D-ribose [extracellular space] -> ADP [cytosol] + proton [cytosol] + hydrogenphosphate [cytosol] + D-ribose [cytosol]
   Genes: (unknown gene and WWM_RS05205 and unknown genes or WWM_RS05210